One subsystem of GCA_000297775.1 (dienerlab/2026_strain_course), a genome-scale metabolic model of an organism or community that the file does not name: 6 reactions and 2 genes.

- H2O + NADP + p-Hydroxybenzaldehyde <=> 2 H+ + NADPH + 4-Hydroxybenzoate in the cytosol. 4-Hydroxybenzaldehyde:NADP+ oxidoreductase (EC 1.2.1.96), encoded by JH815515_1_68 or JH815516_1_188.
- H2O + NADP + p-Tolualdehyde <=> 2 H+ + NADPH + Toluate in the cytosol. p-Methylbenzaldehyde:NADP+ oxidoreductase (EC 1.2.1.28), no gene assigned.
- H2O + NAD + p-Tolualdehyde <=> 2 H+ + NADH + Toluate in the cytosol. Benzaldehyde dehydrogenase (EC 1.2.1.28), no gene assigned.
- H2O + NADP + o-Tolualdehyde <=> 2 H+ + NADPH + o-Toluate in the cytosol. rxn03934 (EC 1.2.1.28), no gene assigned.
- H2O + NADP + m-Tolualdehyde <=> 2 H+ + NADPH + m-toluate in the cytosol. rxn03935 (EC 1.2.1.28), no gene assigned.
- H2O + NAD + m-Tolualdehyde <=> 2 H+ + NADH + m-toluate in the cytosol. Benzaldehyde dehydrogenase (EC 1.2.1.28), no gene assigned.

Subsystem: m-cresol degradation